AGORA2 Enterococcus faecalis SF24413: Butanoate metabolism
Organism: Enterococcus faecalis SF24413
3 reactions and 2 genes.

1. acetolactate decarboxylase (ACLDC), EC 4.1.1.5
   (S)-2-Acetolactate + H+ → (R)-Acetoin + CO2  (cytosol)
   Genes: UCC_RS08455

2. acetoin dehydrogenase complex (ACTNDH), EC 2.3.1.190
   (R)-Acetoin + CoA + NAD+ ⇌ Acetaldehyde + Acetyl-CoA + H+ + NADH  (cytosol)

3. Butyrate kinase, reversible (BUTKr), EC 2.7.2.7
   ATP + Butyrate ⇌ ADP + Butanoyl phosphate  (cytosol)
   Genes: UCC_RS10275

Genes: UCC_RS08455, UCC_RS10275